Pyrimidine metabolism in Xylanibacter ruminicola 23
Subsystem of KBase model GCF_000025925.1, a genome-scale metabolic model of Xylanibacter ruminicola 23. It holds 40 reactions and 38 genes.
The model file names no subsystems; reactions are grouped by the subsystem or pathway that their identifiers have in BiGG, VMH, KEGG or MetaCyc, so a group may be only a fragment of its pathway.

1. ATP:CMP phosphotransferase, EC 2.7.4.14, 2.7.4.25
   ATP + CMP + H+ <-> ADP + CDP  (cytosol)
   Genes: PRU_RS04175 and PRU_RS03035 and PRU_RS12495 and cmk [PRU_RS09460] and PRU_RS00840
   KEGG R00512

2. ATP:dCMP phosphotransferase, EC 2.7.4.14, 2.7.4.25
   ATP + H+ + dCMP <-> ADP + dCDP  (cytosol)
   Genes: PRU_RS04175 and PRU_RS03035 and PRU_RS12495 and cmk [PRU_RS09460] and PRU_RS00840
   KEGG R01665

3. 2'-Deoxycytidine 5'-monophosphate phosphohydrolase, EC 3.1.3.-, 3.1.3.5
   H2O + dCMP -> Phosphate + Deoxycytidine  (cytosol)
   Genes: PRU_RS08620 and PRU_RS09950 and PRU_RS06790 and PRU_RS09945
   KEGG R01664

4. Deoxycytidine aminohydrolase, EC 3.5.4.14, 3.5.4.5
   H2O + H+ + Deoxycytidine -> NH3 + Deoxyuridine  (cytosol)
   Genes: PRU_RS05085
   KEGG R02485

5. ATP:deoxyuridine 5'-phosphotransferase, EC 2.7.1.21
   ATP + Deoxyuridine <-> ADP + H+ + dUMP  (cytosol)
   Genes: PRU_RS09675
   KEGG R02099

6. 2'-Deoxyuridine 5'-monophosphate phosphohydrolase, EC 3.1.3.5
   H2O + dUMP -> Phosphate + Deoxyuridine  (cytosol)
   Genes: (PRU_RS08620 and PRU_RS09950 and PRU_RS06790 and PRU_RS09945) or surE [PRU_RS00090]
   KEGG R02102

7. deoxyuridine:orthophosphate 2-deoxy-D-ribosyltransferase, EC 2.4.2.1, 2.4.2.23, 2.4.2.3
   Phosphate + Deoxyuridine <-> Uracil + deoxyribose-1-phosphate  (cytosol)
   Genes: PRU_RS03545 and PRU_RS10355
   KEGG R02484

8. uracil hydro-lyase (adding D-ribose 5-phosphate;pseudouridine-5'-phosphate-forming), EC 3.2.-.-, 4.2.1.70
   Uracil + ribose-5-phosphate -> H2O + Pseudouridine 5'-phosphate  (cytosol)
   Genes: (truB [PRU_RS09480] and truA [PRU_RS06510]) or (PRU_RS13650 and PRU_RS11520 and PRU_RS00275)
   KEGG R01055

9. UMP:diphosphate phospho-alpha-D-ribosyltransferase, EC 2.4.2.9
   Uracil + PRPP -> PPi + H+ + UMP  (cytosol)
   Genes: upp [PRU_RS11705]
   KEGG R00966

10. Uridine 5'-monophosphate phosphohydrolase, EC 3.1.3.5
   H2O + UMP -> Phosphate + Uridine  (cytosol)
   Genes: PRU_RS08620 and PRU_RS09950 and PRU_RS06790 and PRU_RS09945
   KEGG R00963

11. GTP:uridine 5'-phosphotransferase, EC 2.7.1.48
   GTP + Uridine <-> GDP + H+ + UMP  (cytosol)
   Genes: udk [PRU_RS06950] and PRU_RS13365 and PRU_RS12775
   KEGG R00968

12. ATP:uridine 5'-phosphotransferase, EC 2.7.1.48
   ATP + Uridine <-> ADP + H+ + UMP  (cytosol)
   Genes: udk [PRU_RS06950] and PRU_RS13365 and PRU_RS12775
   KEGG R00964

13. ITP:uridine 5'-phosphotransferase, EC 2.7.1.48
   ITP + Uridine <-> H+ + IDP + UMP  (cytosol)
   Genes: udk [PRU_RS06950] and PRU_RS13365 and PRU_RS12775
   KEGG R00970

14. ITP:cytidine 5'-phosphotransferase, EC 2.7.1.48
   ITP + Cytidine <-> CMP + H+ + IDP  (cytosol)
   Genes: PRU_RS04175 and PRU_RS03035 and PRU_RS12495 and cmk [PRU_RS09460] and PRU_RS00840
   KEGG R00962

15. ATP:UMP phosphotransferase, EC 2.7.4.14, 2.7.4.22, 2.7.4.4
   ATP + H+ + UMP -> ADP + UDP  (cytosol)
   KEGG R00158

16. 5,6-Dihydrouracil:NADP+ oxidoreductase, EC 1.3.1.2
   NADP + Hydrouracil <-> NADPH + H+ + Uracil  (cytosol)
   Genes: preA [PRU_RS09390]
   KEGG R00978

17. 5,10-Methylenetetrahydrofolate:dUMP C-methyltransferase, EC 2.1.1.45
   5-10-Methylenetetrahydrofolate + dUMP -> dTMP + Dihydrofolate  (cytosol)
   Genes: PRU_RS06630
   KEGG R02101

18. Thymidylate 5'-phosphohydrolase, EC 3.1.3.35, 3.1.3.5
   H2O + dTMP -> Phosphate + Thymidine  (cytosol)
   Genes: PRU_RS08620 and PRU_RS09950 and PRU_RS06790 and PRU_RS09945
   KEGG R01569

19. ATP:thymidine 5'-phosphotransferase, EC 2.7.1.21
   ATP + Thymidine <-> ADP + H+ + dTMP  (cytosol)
   Genes: PRU_RS09675
   KEGG R01567

20. ATP:dTMP phosphotransferase, EC 2.7.4.12, 2.7.4.13, 2.7.4.9
   ATP + H+ + dTMP -> ADP + dTDP  (cytosol)
   KEGG R02094

21. dCMP aminohydrolase, EC 3.5.4.12
   H2O + H+ + dCMP -> NH3 + dUMP  (cytosol)
   Genes: PRU_RS00970
   KEGG R01663

22. Orotidine-5'-phosphate:diphosphate phospho-alpha-D-ribosyl-transferase, EC 2.4.2.10
   PRPP + Orotate -> PPi + H+ + Orotidylic acid  (cytosol)
   Genes: pyrE [PRU_RS12325]
   KEGG R01870

23. orotidine-5'-phosphate carboxy-lyase (UMP-forming), EC 4.1.1.23
   H+ + Orotidylic acid -> CO2 + UMP  (cytosol)
   Genes: pyrF [PRU_RS03615]
   KEGG R00965

24. (S)-Dihydroorotate amidohydrolase, EC 3.5.2.3
   H2O + S-Dihydroorotate <-> H+ + N-Carbamoyl-L-aspartate  (cytosol)
   Genes: PRU_RS08360
   KEGG R01993

25. 2',3'-Cyclic CMP 3'-nucleotidohydrolase, EC 3.1.4.16
   H2O + 2',3'-Cyclic CMP -> H+ + 3'-CMP  (cytosol)
   Genes: PRU_RS06790
   KEGG R03929

26. Cytidine-5'-monophosphate phosphohydrolase, EC 3.1.3.5, 3.1.3.91
   H2O + CMP -> Phosphate + Cytidine  (cytosol)
   Genes: PRU_RS08620 and PRU_RS09950 and PRU_RS06790 and PRU_RS09945
   KEGG R00511

27. GTP:cytidine 5'-phosphotransferase, EC 2.7.1.-, 2.7.1.48
   GTP + Cytidine <-> GDP + CMP + H+  (cytosol)
   Genes: udk [PRU_RS06950] and PRU_RS13365 and PRU_RS12775
   KEGG R00517

28. ATP:cytidine 5'-phosphotransferase, EC 2.7.1.-, 2.7.1.213, 2.7.1.48
   ATP + Cytidine <-> ADP + CMP + H+  (cytosol)
   Genes: udk [PRU_RS06950] and PRU_RS13365 and PRU_RS12775
   KEGG R00513

29. UTP:cytidine 5'-phosphotransferase, EC 2.7.1.48
   UTP + Cytidine <-> UDP + CMP + H+  (cytosol)
   Genes: udk [PRU_RS06950] and PRU_RS13365 and PRU_RS12775
   KEGG R00516

30. Cytidine aminohydrolase, EC 3.5.4.5
   H2O + H+ + Cytidine -> NH3 + Uridine  (cytosol)
   Genes: PRU_RS05085
   KEGG R01878

31. 2',3'-Cyclic UMP 3'-nucleotidohydrolase, EC 3.1.4.16
   H2O + 2',3'-Cyclic UMP -> H+ + 3'-UMP  (cytosol)
   Genes: PRU_RS06790
   KEGG R03538

32. UTP:L-glutamine amido-ligase (ADP-forming), EC 6.3.4.2
   H2O + ATP + L-Glutamine + UTP -> ADP + Phosphate + L-Glutamate + CTP + 2 H+  (cytosol)
   Genes: PRU_RS10190
   KEGG R00573

33. 2'-Deoxyuridine 5'-triphosphate:oxydized-thioredoxin 2'-oxidoreductase, EC 1.17.4.2
   CTP + trdrd -> H2O + dCTP + trdox  (cytosol)
   Genes: nrdD [PRU_RS07065] and PRU_RS14635
   KEGG R02022

34. NADPH:oxidized-thioredoxin oxidoreductase, EC 1.6.4.5, 1.8.1.9
   NADPH + H+ + trdox <-> NADP + trdrd  (cytosol)
   Genes: trxB [PRU_RS06975]
   KEGG R02016

35. 2'-Deoxyuridine 5'-triphosphate:oxydized-thioredoxin 2'-oxidoreductase, EC 1.17.4.2
   UTP + trdrd -> H2O + dUTP + trdox  (cytosol)
   Genes: nrdD [PRU_RS07065] and PRU_RS14635
   KEGG R02023

36. dUTP nucleotidohydrolase, EC 3.6.1.19, 3.6.1.23
   H2O + dUTP -> PPi + 2 H+ + dUMP  (cytosol)
   Genes: dut [PRU_RS14965]
   KEGG R02100

37. UTP:ammonia ligase(ADP-forming), EC 6.3.4.2
   ATP + NH3 + UTP <-> ADP + Phosphate + CTP + 2 H+  (cytosol)
   Genes: PRU_RS10190
   KEGG R00571

38. hydrogen-carbonate:L-glutamine amido-ligase (ADP-forming, carbamate-phosphorylating), EC 6.3.5.5
   H2O + 2 ATP + L-Glutamine + H2CO3 -> 2 ADP + Phosphate + L-Glutamate + 2 H+ + Carbamoylphosphate  (cytosol)
   Genes: carB [PRU_RS05340] and carB [PRU_RS04530] and carA [PRU_RS04535]
   KEGG R00575

39. Carbamoyl-phosphate:L-aspartate carbamoyltransferase, EC 2.1.3.2
   L-Aspartate + Carbamoylphosphate -> Phosphate + H+ + N-Carbamoyl-L-aspartate  (cytosol)
   Genes: pyrB [PRU_RS03220] or PRU_RS03215
   KEGG R01397

40. 5,6-Dihydrothymine:NADP+ oxidoreductase, EC 1.3.1.2
   NADP + Dihydrothymine <-> NADPH + H+ + Thymine  (cytosol)
   Genes: preA [PRU_RS09390]
   KEGG R01415

Genes: PRU_RS04175, PRU_RS03035, PRU_RS12495, cmk, PRU_RS00840, PRU_RS08620, PRU_RS09950, PRU_RS06790, PRU_RS09945, nrdD, PRU_RS14635, pyrF, PRU_RS00970, pyrE, PRU_RS08360, udk, PRU_RS13365, PRU_RS12775, PRU_RS09675, truB, truA, PRU_RS13650, PRU_RS11520, PRU_RS00275, upp, PRU_RS10190, pyrB, PRU_RS03215, carB, carA, PRU_RS05085, preA, surE, PRU_RS03545, PRU_RS10355, dut, trxB, PRU_RS06630